RA11 (SystemsBioinformatics/pub-data): TCA cycle V (2-oxoglutarate:ferredoxin oxidoreductase)
Organism: Pseudomonas putida KT2440
9 reactions and 13 genes.

1. citrate synthase;, EC 2.3.3.16, 2.3.3.1
   acetyl-CoA + oxaloacetate + H2O => citrate + CoA + H+  (system)
   Genes: PP_4194

2. aconitase;citrate hydro-lyase (cis-aconitate-forming);aconitate hydratase;citrate dehydratase;Cytoplasmic aconitate hydratase
   citrate <=> cis-aconitate + H2O  (system)
   Genes: PP_2112 or PP_2336 or PP_2339

3. aconitate hydratase;D-threo-isocitrate hydro-lyase (cis-aconitate-forming);aconitase
   cis-aconitate + H2O <=> D-threo-isocitrate  (system)
   Genes: PP_2112 or PP_2336 or PP_2339

4. isocitrate lyase, EC 4.1.3.1
   D-threo-isocitrate <=> glyoxylate + succinate  (system)
   Genes: PP_4116

5. malate synthase A;malate synthase G, EC 2.3.3.9
   acetyl-CoA + glyoxylate + H2O => CoA + (S)-malate + H+  (system)
   Genes: PP_0356

6. malate dehydrogenase;malate dehydrogenase (NAD);malate dehydrogenase (NAD-linked), EC 1.1.1.37
   (S)-malate + NAD+ <=> NADH + oxaloacetate + H+  (system)
   Genes: PP_0654

7. fumarase;fumarase B;fumarate hydratase;fumarase C;;fumarase A, EC 4.2.1.2
   (S)-malate <=> fumarate + H2O  (system)
   Genes: PP_0897 or PP_0944 or PP_1755

8. succinyl-CoA synthetase;succinyl-CoA synthetase (ADP-forming);succinyl-CoA ligase;succinate-CoA ligase;Succinyl-CoA ligase, EC 6.2.1.5
   ATP + CoA + succinate <=> ADP + phosphate + succinyl-CoA  (system)
   Genes: PP_4185 or PP_4186

9. isocitrate dehydrogenase;NADP-dependent isocitrate dehydrogenase;NADP+-dependent isocitrate dehydrogenase, EC 1.1.1.42
   NADP+ + D-threo-isocitrate <=> 2-oxoglutarate + CO2 + NADPH  (system)
   Genes: PP_4012

Genes: PP_4194, PP_4116, PP_4185, PP_4186, PP_0654, PP_4012, PP_0356, PP_2112, PP_2336, PP_2339, PP_0897, PP_0944, PP_1755